diphthamide biosynthesis II (eukaryotes) in Ectocarpus
Subsystem of 16bestgem Ectocarpus sp6 SP, a genome-scale metabolic model of Ectocarpus. It holds 4 reactions and 13 genes.

reaction | equation | compartment | EC | gene rule | PMID
RXN-11371 | S-adenosyl-L-methionine + an L-histidine-[translation elongation factor 2] => a 2-[(3S)-3-amino-3-carboxypropyl]-L-histidine-[translation elongation factor 2] + S-methyl-5'-thioadenosine + H+ | cytosol | - | (Ecto_sp6_S_contig108_1126_1) or (Ecto_sp6_S_contig68_15703_1) or (Ecto_sp6_S_contig9_18250_1) or (Ecto_sp6_S_contig22_6925_1) or (Ecto_sp6_S_contig72_16378_1) | -
RXN-15775 | 4 S-adenosyl-L-methionine + a 2-[(3S)-3-amino-3-carboxypropyl]-L-histidine-[translation elongation factor 2] => 3 H+ + a diphthine methyl ester-[translation elongation factor 2] + 4 S-adenosyl-L-homocysteine | cytosol | - | Ecto_sp6_S_contig125_2424_1 | -
RXN-15776 | a diphthine methyl ester-[translation elongation factor 2] + H2O => a diphthine-[translation elongation factor 2] + methanol + H+ | cytosol | - | (Ecto_sp6_S_contig178_5121_1) or (Ecto_sp6_S_contig9_18265_1) or (Ecto_sp6_S_contig12_1984_1) or (Ecto_sp6_S_contig11_1383_1 and Ecto_sp6_S_contig11_1384_1) or (Ecto_sp6_S_contig22_6876_1) | -
diphthamide synthase | a diphthine-[translation elongation factor 2] + ammonium + ATP => H+ + a diphthamide-[translation elongation factor 2] + AMP + diphosphate | cytosol | - | Ecto_sp6_S_contig75_16571_1 | -

Genes: Ecto_sp6_S_contig75_16571_1, Ecto_sp6_S_contig108_1126_1, Ecto_sp6_S_contig68_15703_1, Ecto_sp6_S_contig9_18250_1, Ecto_sp6_S_contig22_6925_1, Ecto_sp6_S_contig72_16378_1, Ecto_sp6_S_contig125_2424_1, Ecto_sp6_S_contig178_5121_1, Ecto_sp6_S_contig9_18265_1, Ecto_sp6_S_contig12_1984_1, Ecto_sp6_S_contig11_1383_1, Ecto_sp6_S_contig11_1384_1, Ecto_sp6_S_contig22_6876_1